AGORA2 Escherichia coli EC1737: Pyrimidine catabolism
Organism: Escherichia coli EC1737
16 reactions and 18 genes.

- 2-Deoxy-5-hydroxymethylcytidine-5-diphosphate + ATP ⇌ 2-Deoxy-5-hydroxymethylcytidine-5-triphosphate + ADP in the cytosol. ATP:2-deoxy-5-hydroxymethylcytidine-5-diphosphate phosphotransferase, encoded by WP_000963837.1.
- cytosine + Water + proton → Ammonium + uracil in the cytosol. Cytosine Deaminase (EC 3.5.4.1), encoded by WP_001301830.1 or BD82_RS01910. Rhea 20608; KEGG R00974; MetaNetX MNXR96927.
- hydrogenphosphate + Uridine ⇌ alpha-D-Ribose 1-phosphate + uracil in the cytosol. Pyrimidine-Nucleoside Phosphorylase (Uracil) (EC 2.4.2.2, 2.4.2.3), encoded by WP_000045180.1 or BD82_RS24405. Rhea 24391; KEGG R01876; MetaNetX MNXR103377.
- dCTP + 2 Water → dUMP + Ammonium + Diphosphate in the cytosol. dCTP aminohydrolase (dUMP-forming), encoded by BD82_RS14980 or WP_000553550.1. MetaNetX MNXR93919.
- dUMP + Water → Deoxyuridine + hydrogenphosphate in the cytosol. 5-Nucleotidase (dUMP) (EC 3.1.3.5, 3.1.3.89), encoded by BD82_RS02660 or BD82_RS18145. Rhea 29358; KEGG R02102; MetaNetX MNXR102028.
- 5,6-dihydrouracil + Water → N-carbamoyl-beta-alaninate + proton in the cytosol. Dihydropyrimidinase (5, 6-Dihydrouracil) (EC 3.5.2.2), encoded by BD82_RS26225. Rhea 16124; KEGG R02269; MetaNetX MNXR97432.
- 5,6-dihydrothymine + Water → 3-Ureidoisobutyrate + proton in the cytosol. Dihydropyrimidinase (Dihydrothymine) (EC 3.5.2.2), encoded by BD82_RS26225. MetaNetX MNXR97433.
- dUTP + Water → dUMP + proton + Diphosphate in the cytosol. DUTP Diphosphatase (EC 3.6.1.-, 3.6.1.23, 3.6.1.9), encoded by (WP_000976070.1 or BD82_RS22980) or (WP_001301859.1 or BD82_RS19925 or WP_001281927.1). Rhea 10251; KEGG R02100; MetaNetX MNXR97822.
- 5-Methylcytosine + Water + proton → Ammonium + Thymine in the cytosol. 5-Methylcytosine aminohydrolase (EC 3.5.4.1), encoded by BD82_RS01910 or WP_001301830.1. MetaNetX MNXR83288.
- hydrogenphosphate + Thymidine ⇌ 2-Deoxy-D-ribose 1-phosphate + Thymine in the cytosol. Thymidine Phosphorylase (EC 2.4.2.2, 2.4.2.4), encoded by BD82_RS27565 or WP_000477811.1. KEGG R01570; MetaNetX MNXR104887.
- Water + UMP → hydrogenphosphate + Uridine in the cytosol. 5-Nucleotidase (UMP) (EC 3.1.3.5), encoded by BD82_RS02660. Rhea 29362; KEGG R00963; MetaNetX MNXR102032.
- dCMP + Water → Deoxycytidine + hydrogenphosphate in the cytosol. 5-Nucleotidase (dCMP) (EC 3.1.3.5, 3.1.3.89), encoded by BD82_RS02660. Rhea 29366; KEGG R01664; MetaNetX MNXR102033.
- Deoxycytidine + Water + proton → Deoxyuridine + Ammonium in the cytosol. Deoxycytidine Deaminase (EC 3.5.4.5), encoded by (BD82_RS14980 or WP_000553550.1) or BD82_RS02950. Rhea 13436; KEGG R02485; MetaNetX MNXR97207.
- CMP + Water → Cytidine + hydrogenphosphate in the cytosol. 5-Nucleotidase (CMP) (EC 3.1.3.5, 3.1.3.91), encoded by BD82_RS02660. Rhea 29370; KEGG R00511; MetaNetX MNXR102034.
- Cytidine + Water + proton → Ammonium + Uridine in the cytosol. Cytidine Deaminase (EC 3.5.4.5), encoded by (WP_000553550.1 or BD82_RS14980) or BD82_RS02950. Rhea 16072; KEGG R01878; MetaNetX MNXR97039.
- dTMP + Water → hydrogenphosphate + Thymidine in the cytosol. 5-Nucleotidase (dTMP) (EC 3.1.3.35, 3.1.3.5, 3.1.3.89), encoded by BD82_RS02660. Rhea 11083; KEGG R01569; MetaNetX MNXR102035.

Genes: WP_000963837.1, WP_001301830.1, BD82_RS01910, WP_000553550.1, BD82_RS14980, BD82_RS02950, BD82_RS26225, WP_000976070.1, BD82_RS22980, WP_001301859.1, BD82_RS19925, WP_001281927.1, BD82_RS02660, BD82_RS18145, WP_000045180.1, BD82_RS24405, BD82_RS27565, WP_000477811.1